One subsystem of output_pathwaytools_HS (PaulineGHG/aucomana), a genome-scale metabolic model of an organism or community that the file does not name: 4 reactions and 6 genes.

- 2-phospho-D-glycerate <=> H2O + phosphoenolpyruvate in the cytosol. phosphopyruvate hydratase, encoded by CP000802_1_2914.
- H+ + phosphoenolpyruvate + ADP => ATP + pyruvate in the cytosol. pyruvate kinase I, encoded by (CP000802_1_1749) or (CP000802_1_1941).
- pyruvate + coenzyme A + NAD+ => acetyl-CoA + CO2 + NADH in the cytosol. pyruvate dehydrogenase (cytochrome), encoded by CP000802_1_0972.
- 2-phospho-D-glycerate <=> 3-phospho-D-glycerate in the cytosol. 2,3-bisphosphoglycerate-independent phosphoglycerate mutase, encoded by (CP000802_1_3826) or (CP000802_1_0806).

Genes: CP000802_1_2914, CP000802_1_3826, CP000802_1_0806, CP000802_1_1749, CP000802_1_1941, CP000802_1_0972

Subsystem: photosynthetic 3-hydroxybutanoate biosynthesis (engineered)